SRR9206042.asm1 (Gibbons-Lab/2021_microbiome_course_data): Oxidative Phosphorylation
Organism: an organism or community that the file does not name
23 reactions and 26 genes.
The model file names no subsystems; reactions are grouped by the subsystem or pathway that their identifiers have in BiGG, VMH, KEGG or MetaCyc, so a group may be only a fragment of its pathway.

reaction | equation | compartment | EC | gene rule | PMID
CA2abc: Calcium transport via ABC system | ATP [cytosol] + Calcium [extracellular space] + H2O [cytosol] => ADP [cytosol] + Calcium [cytosol] + H+ [cytosol] + Phosphate [cytosol] | several | 3.6.3.8 | k141_8_9 | -
CYTBD: Cytochrome oxidase bd (ubiquinol-8: 2 protons) | 2 H+ [cytosol] + 0.5 O2 [cytosol] + Ubiquinol-8 [cytosol] => H2O [cytosol] + 2 H+ [extracellular space] + Ubiquinone-8 [cytosol] | several | - | k141_42_70 or k141_8_78 | -
CYTBDpp: Cytochrome oxidase bd (ubiquinol-8: 2 protons) (periplasm) | 2 H+ [cytosol] + 0.5 O2 [cytosol] + Ubiquinol-8 [cytosol] => H2O [cytosol] + 2 H+ [periplasm] + Ubiquinone-8 [cytosol] | several | - | k141_8_78 or (k141_8_77 and k141_8_78) | -
G3PD5: Glycerol-3-phosphate dehydrogenase (ubiquinone-8) | Glycerol 3-phosphate + Ubiquinone-8 => Dihydroxyacetone phosphate + Ubiquinol-8 | cytosol | - | k141_46_75 | -
HYD1pp: Hydrogenase (ubiquinone-8: 2 protons) (periplasm) | Hydrogen [cytosol] + 2 H+ [cytosol] + Ubiquinone-8 [cytosol] => 2 H+ [periplasm] + Ubiquinol-8 [cytosol] | several | - | k141_44_457 | -
L_LACD2: L-Lactate dehydrogenase (ubiquinone) | L-Lactate + Ubiquinone-8 => Pyruvate + Ubiquinol-8 | cytosol | 1.1.2.3 | k141_11_24 and k141_11_25 | -
NADH16pp: NADH dehydrogenase (ubiquinone-8 & 3 protons) (periplasm) | 4 H+ [cytosol] + Nicotinamide adenine dinucleotide - reduced [cytosol] + Ubiquinone-8 [cytosol] => 3 H+ [periplasm] + Nicotinamide adenine dinucleotide [cytosol] + Ubiquinol-8 [cytosol] | several | 1.6.5.3 | (k141_44_456 and k141_44_457 and k141_44_459 and k141_44_462 and k141_44_463 and k141_44_465) or (k141_44_456 and k141_44_457 and k141_44_458 and k141_44_459 and k141_44_461 and k141_44_462 and k141_44_463) or (k141_44_456 and k141_44_457 and k141_44_458 and k141_44_459 and k141_44_461 and k141_44_462 and k141_44_463 and k141_44_465) | -
NADH18pp: NADH dehydrogenase (demethylmenaquinone-8 & 3 protons) (periplasm) | 2-Demethylmenaquinone 8 [cytosol] + 4 H+ [cytosol] + Nicotinamide adenine dinucleotide - reduced [cytosol] => 2-Demethylmenaquinol 8 [cytosol] + 3 H+ [periplasm] + Nicotinamide adenine dinucleotide [cytosol] | several | 1.6.5.3 | (k141_44_456 and k141_44_457 and k141_44_458 and k141_44_459 and k141_44_461 and k141_44_462 and k141_44_463) or (k141_44_456 and k141_44_457 and k141_44_458 and k141_44_459 and k141_44_461 and k141_44_462 and k141_44_463 and k141_44_465) | -
NADH5: NADH dehydrogenase (ubiquinone-8 ) | H+ + Nicotinamide adenine dinucleotide - reduced + Ubiquinone-8 => Nicotinamide adenine dinucleotide + Ubiquinol-8 | cytosol | - | k141_44_465 or (k141_44_457 and k141_44_458 and k141_44_459 and k141_44_461 and k141_44_462 and k141_44_463 and k141_44_464) | -
NADH9: NADH dehydrogenase (demethylmenaquinone-8 & 0 protons) | 2-Demethylmenaquinone 8 + H+ + Nicotinamide adenine dinucleotide - reduced => 2-Demethylmenaquinol 8 + Nicotinamide adenine dinucleotide | cytosol | - | (k141_44_456 and k141_44_457 and k141_44_458 and k141_44_459 and k141_44_463) or (k141_44_457 and k141_44_458 and k141_44_459 and k141_44_461 and k141_44_462 and k141_44_463 and k141_44_464) | -
NADTRHD: NAD transhydrogenase | Nicotinamide adenine dinucleotide + Nicotinamide adenine dinucleotide phosphate - reduced => Nicotinamide adenine dinucleotide - reduced + Nicotinamide adenine dinucleotide phosphate | cytosol | 1.6.1.1, 1.6.1.2, 1.6.1.3 | k141_57_228 | -
QMO2: Quinol monooxygenase (Ubiquinol-8) | 2 O2 + Ubiquinol-8 => 2 H+ + 2 Superoxide anion + Ubiquinone-8 | cytosol | - | - | -
SUCD4: Succinate dehyrdogenase | Flavin adenine dinucleotide reduced + Ubiquinone-8 => Flavin adenine dinucleotide oxidized + Ubiquinol-8 | cytosol | - | k141_42_155 | -
SUCDi: Succinate dehydrogenase (irreversible) | Ubiquinone-8 + Succinate => Fumarate + Ubiquinol-8 | cytosol | - | k141_44_375 or (k141_44_375 and k141_8_117) | -
THD2pp: NAD(P) transhydrogenase (periplasm) | 2 H+ [periplasm] + Nicotinamide adenine dinucleotide - reduced [cytosol] + Nicotinamide adenine dinucleotide phosphate [cytosol] => 2 H+ [cytosol] + Nicotinamide adenine dinucleotide [cytosol] + Nicotinamide adenine dinucleotide phosphate - reduced [cytosol] | several | 1.6.1.1 | k141_57_228 | -
TRDR: Thioredoxin reductase (NADPH) | H+ + Nicotinamide adenine dinucleotide phosphate - reduced + Oxidized thioredoxin => Nicotinamide adenine dinucleotide phosphate + Reduced thioredoxin | cytosol | 1.6.4.5, 1.8.1.9 | k141_42_197 or k141_44_120 or k141_44_336 or k141_57_36 or (k141_44_336 and k141_57_36) | -
CYTBD2pp: Cytochrome oxidase bd (menaquinol-8: 2 protons) (periplasm) | 2 H+ [cytosol] + Menaquinol 8 [cytosol] + 0.5 O2 [cytosol] => H2O [cytosol] + 2 H+ [periplasm] + Menaquinone 8 [cytosol] | several | - | (k141_8_77 and k141_8_78) or (k141_56_35 and k141_8_77 and k141_8_78) | -
G3PD6: Glycerol-3-phosphate dehydrogenase (menaquinone-8) | Glycerol 3-phosphate + Menaquinone 8 => Dihydroxyacetone phosphate + Menaquinol 8 | cytosol | - | k141_46_75 | -
QMO3: Quinol monooxygenase (menaquinol 8) | Menaquinol 8 + 2 O2 => 2 H+ + Menaquinone 8 + 2 Superoxide anion | cytosol | - | - | -
L_LACD3: L-Lactate dehydrogenase (menaquinone) | L-Lactate + Menaquinone 8 => Menaquinol 8 + Pyruvate | cytosol | 1.1.2.3 | k141_11_24 and k141_11_25 | -
NADH10: NADH dehydrogenase (menaquinone-8 & 0 protons) | H+ + Menaquinone 8 + Nicotinamide adenine dinucleotide - reduced => Menaquinol 8 + Nicotinamide adenine dinucleotide | cytosol | - | (k141_44_456 and k141_44_457 and k141_44_458 and k141_44_459 and k141_44_463) or (k141_44_457 and k141_44_458 and k141_44_459 and k141_44_461 and k141_44_462 and k141_44_463 and k141_44_464) | -
NADH17pp: NADH dehydrogenase (menaquinone-8 & 3 protons) (periplasm) | 4 H+ [cytosol] + Menaquinone 8 [cytosol] + Nicotinamide adenine dinucleotide - reduced [cytosol] => 3 H+ [periplasm] + Menaquinol 8 [cytosol] + Nicotinamide adenine dinucleotide [cytosol] | several | 1.6.5.3 | (k141_44_456 and k141_44_457 and k141_44_458 and k141_44_459 and k141_44_461 and k141_44_462 and k141_44_463) or (k141_44_456 and k141_44_457 and k141_44_458 and k141_44_459 and k141_44_461 and k141_44_462 and k141_44_463 and k141_44_465) | -
NADPHQR3: NADPH Quinone Reductase (Menaquinone-8) | H+ + Menaquinone 8 + Nicotinamide adenine dinucleotide phosphate - reduced => Menaquinol 8 + Nicotinamide adenine dinucleotide phosphate | cytosol | - | k141_44_473 | -

Genes: k141_8_9, k141_42_70, k141_8_78, k141_8_77, k141_56_35, k141_46_75, k141_44_457, k141_11_24, k141_11_25, k141_44_456, k141_44_458, k141_44_459, k141_44_463, k141_44_461, k141_44_462, k141_44_464, k141_44_465, k141_44_473, k141_57_228, k141_42_155, k141_44_375, k141_8_117, k141_42_197, k141_44_120, k141_44_336, k141_57_36